Pathway: Thiamine metabolism - Bifidobacterium longum subsp. infantis ATCC 15697 (Tokyo)
KEGG pathway blon00730
Organism: Bifidobacterium longum subsp. infantis ATCC 15697 (Tokyo) (Prokaryotes > Bacteria > Actinomycetota > Bifidobacterium)
Projected from a reference pathway through KEGG orthologs, so not all of it need apply to this organism.
Class: Metabolism > Metabolism of cofactors and vitamins

## Thiamine salvage pathway, HMP/HET => TMP (module M00899, partly present)
1. 5-(2-Hydroxyethyl)-4-methylthiazole => 4-Methyl-5-(2-phosphooxyethyl)thiazole. ATP + 5-(2-Hydroxyethyl)-4-methylthiazole <=> ADP + 4-Methyl-5-(2-phosphooxyethyl)thiazole (R04448, EC 2.7.1.50). Catalysed by hydroxyethylthiazole kinase: BLIJ_0811.
2. New starting compound: 4-Amino-5-hydroxymethyl-2-methylpyrimidine => 4-Amino-2-methyl-5-(phosphooxymethyl)pyrimidine. ATP + 4-Amino-5-hydroxymethyl-2-methylpyrimidine <=> ADP + 4-Amino-2-methyl-5-(phosphooxymethyl)pyrimidine (R03471, EC 2.7.1.49). Catalysed by hydroxymethylpyrimidine/phosphomethylpyrimidine kinase: BLIJ_0808.
3. 4-Amino-2-methyl-5-(phosphooxymethyl)pyrimidine => 4-Amino-5-hydroxymethyl-2-methylpyrimidine diphosphate. ATP + 4-Amino-2-methyl-5-(phosphooxymethyl)pyrimidine <=> ADP + 4-Amino-5-hydroxymethyl-2-methylpyrimidine diphosphate (R04509, EC 2.7.4.7). Catalysed by hydroxymethylpyrimidine/phosphomethylpyrimidine kinase: BLIJ_0808.
4. 4-Amino-5-hydroxymethyl-2-methylpyrimidine diphosphate + 4-Methyl-5-(2-phosphooxyethyl)thiazole => Thiamin monophosphate. Reaction R03223. No gene is listed for this step.

## Further reactions
* 1-Deoxy-D-xylulose 5-phosphate + Iminoglycine + Thiocarboxy-[sulfur-carrier protein] => 2-[(2R,5Z)-2-Carboxy-4-methylthiazol-5(2H)-ylidene]ethyl phosphate. 1-Deoxy-D-xylulose 5-phosphate + Iminoglycine + Thiocarboxy-[sulfur-carrier protein] <=> 2-[(2R,5Z)-2-Carboxy-4-methylthiazol-5(2H)-ylidene]ethyl phosphate + Sulfur-carrier protein + 2 H2O (R10247, EC 2.8.1.10). Catalysed by thiazole synthase: BLIJ_1938.
* Aminoimidazole ribotide => 4-Amino-2-methyl-5-(phosphooxymethyl)pyrimidine. Aminoimidazole ribotide + S-Adenosyl-L-methionine <=> 4-Amino-2-methyl-5-(phosphooxymethyl)pyrimidine + 5'-Deoxyadenosine + L-Methionine + Formate + CO (R03472, EC 4.1.99.17). Catalysed by phosphomethylpyrimidine synthase: BLIJ_0810.
* Thiamin monophosphate => Thiamine. Thiamin monophosphate + H2O <=> Thiamine + Orthophosphate (R02135, EC 3.1.3.1). Catalysed by alkaline phosphatase: BLIJ_0144.
* Thiamine => Thiamin diphosphate. ATP + Thiamine <=> AMP + Thiamin diphosphate (R00619, EC 2.7.6.2). Catalysed by thiamine pyrophosphokinase: BLIJ_0918.
* Thiamin diphosphate => Thiamin triphosphate. Thiamin diphosphate + ADP <=> Thiamin triphosphate + AMP (R11319, EC 2.7.4.3). Catalysed by adenylate kinase: BLIJ_2289.
* Thiamine => 4-Amino-5-hydroxymethyl-2-methylpyrimidine + 5-(2-Hydroxyethyl)-4-methylthiazole. Thiamine + H2O <=> 4-Amino-5-hydroxymethyl-2-methylpyrimidine + 5-(2-Hydroxyethyl)-4-methylthiazole + H+ (R02133, EC 3.5.99.2). Catalysed by thiaminase (transcriptional activator TenA): BLIJ_1506.
* 4-Amino-5-aminomethyl-2-methylpyrimidine => 4-Amino-5-hydroxymethyl-2-methylpyrimidine. 4-Amino-5-aminomethyl-2-methylpyrimidine + H2O <=> 4-Amino-5-hydroxymethyl-2-methylpyrimidine + Ammonia (R09993, EC 3.5.99.2). Catalysed by thiaminase (transcriptional activator TenA): BLIJ_1506.
* D-Glyceraldehyde 3-phosphate + Pyruvate => 1-Deoxy-D-xylulose 5-phosphate. Pyruvate + D-Glyceraldehyde 3-phosphate <=> 1-Deoxy-D-xylulose 5-phosphate + CO2 (R05636, EC 2.2.1.7). Catalysed by 1-deoxy-D-xylulose-5-phosphate synthase: BLIJ_2056.
* [Enzyme]-cysteine + L-Cysteine => [Enzyme]-S-sulfanylcysteine. [Enzyme]-cysteine + L-Cysteine <=> [Enzyme]-S-sulfanylcysteine + L-Alanine (R07460, EC 2.8.1.7). Catalysed by cysteine desulfurase: BLIJ_0930.
